One subsystem of Path2Models BMID000000140928, a genome-scale metabolic model of Prochlorococcus marinus (strain NATL2A): 13 reactions and 11 genes.
The model assigns no subsystems; reactions are grouped by the KEGG pathway of their KEGG reaction, so a group may be only a fragment of its pathway. Arrows are two-way because the pipeline did not curate directions.

1. L-aspartate:oxygen oxidoreductase, EC 1.4.3.16
   H(+) + hydrogen peroxide + Iminoaspartate <-> dioxygen + L-aspartate(1-)  (intracellular)
   Genes: PMN2A_1468

2. L-aspartate:NADP+ oxidoreductase (deaminating), EC 1.4.1.21
   H(+) + H(+) + Iminoaspartate + NADPH <-> L-aspartate(1-) + NADP(+)  (intracellular)
   Genes: PMN2A_1468

3. L-aspartate:NAD+ oxidoreductase (deaminating), EC 1.4.1.21
   H(+) + H(+) + NADH(2-) + Iminoaspartate <-> L-aspartate(1-) + NAD(+)  (intracellular)
   Genes: PMN2A_1468

4. Deamido-NAD+:L-glutamine amido-ligase (AMP-forming), EC 6.3.1.5, 6.3.5.1
   H2O + ATP + deamido-NAD(2-) + L-glutamine zwitterion <-> H(+) + diphosphate(3-) + AMP + NAD(+) + L-glutamate  (intracellular)
   Genes: PMN2A_0977

5. ATP:nicotinamide-nucleotide adenylyltransferase, EC 2.7.7.1, 2.7.7.18
   H(+) + ATP + beta-nicotinamide D-ribonucleotide <-> diphosphate(3-) + NAD(+)  (intracellular)
   Genes: PMN2A_0976

6. ATP:NAD+ 2'-phosphotransferase, EC 2.7.1.23
   H(+) + NADP(+) + ADP <-> ATP + NAD(+)  (intracellular)
   Genes: PMN2A_0835 or PMN2A_1523 or PMN2A_0753 or PMN2A_0754 or PMN2A_0755

7. NADPH:NAD+ oxidoreductase, EC 1.6.1.1, 1.6.1.2
   NADPH + NAD(+) <-> NADH(2-) + NADP(+)  (intracellular)
   Genes: PMN2A_0753 or PMN2A_0754 or PMN2A_0755 or PMN2A_0835 or PMN2A_1523

8. deamido-NAD+:ammonia ligase (AMP-forming), EC 6.3.1.5, 6.3.5.1
   H(+) + diphosphate(3-) + AMP + NAD(+) <-> NH4(+) + ATP + deamido-NAD(2-)  (intracellular)
   Genes: PMN2A_0977

9. ATP:nicotinamide-nucleotide adenylyltransferase, EC 2.7.7.1, 2.7.7.18
   H(+) + nicotinate beta-D-ribonucleotide + ATP <-> diphosphate(3-) + deamido-NAD(2-)  (intracellular)
   Genes: PMN2A_0976

10. Nicotinate-nucleotide:pyrophosphate phosphoribosyltransferase (carboxylating), EC 2.4.2.19
   2 H(+) + 5-phosphoribosyl diphosphate + quinolinate(2-) <-> diphosphate(3-) + CO(2) + nicotinate beta-D-ribonucleotide  (intracellular)
   Genes: PMN2A_1555

11. Nicotinate D-ribonucleotide phosphohydrolase, EC 3.1.3.5
   nicotinate beta-D-ribonucleotide + H2O <-> beta-D-ribosylnicotinate + phosphate  (intracellular)
   Genes: PMN2A_0837

12. glycerone phosphate:iminosuccinate alkyltransferase (cyclizing), EC 2.5.1.72
   Iminoaspartate + glycerone phosphate <-> 2 H2O + quinolinate(2-) + phosphate  (intracellular)
   Genes: PMN2A_0112

13. Nicotinamide ribonucleotide phosphohydrolase, EC 3.1.3.5
   H2O + beta-nicotinamide D-ribonucleotide <-> beta-nicotinamide D-riboside + phosphate  (intracellular)
   Genes: PMN2A_0837

Genes: PMN2A_1468, PMN2A_0112, PMN2A_1555, PMN2A_0837, PMN2A_0976, PMN2A_0977, PMN2A_0835, PMN2A_1523, PMN2A_0753, PMN2A_0754, PMN2A_0755

Subsystem: Nicotinate and nicotinamide metabolism